One subsystem of Path2Models BMID000000141697, a genome-scale metabolic model of Blattabacterium sp. (Mastotermes darwiniensis) str. MADAR: 17 reactions and 27 genes.
The model assigns no subsystems; reactions are grouped by the KEGG pathway of their KEGG reaction, so a group may be only a fragment of its pathway. Arrows are two-way because the pipeline did not curate directions.

1. Succinate:CoA ligase (ADP-forming), EC 6.2.1.4, 6.2.1.5
   ADP + phosphate + succinyl-CoA(5-) <-> CoA + succinate(2-) + ATP  (intracellular)
   Genes: MADAR_045 or MADAR_566

2. Succinate:(acceptor) oxidoreductase, EC 1.3.5.1, 1.3.99.1
   H(+) + succinate(2-) + FAD <-> H(+) + FADH2 + fumarate(2-)  (intracellular)
   Genes: MADAR_458 or MADAR_459 or MADAR_460

3. (S)-malate hydro-lyase (fumarate-forming), EC 4.2.1.2
   H2O + fumarate(2-) <-> (S)-malate  (intracellular)
   Genes: MADAR_257

4. (S)-malate:NAD+ oxidoreductase, EC 1.1.1.299, 1.1.1.37, 1.1.1.38
   H(+) + NADH(2-) + oxaloacetate <-> NAD(+) + (S)-malate  (intracellular)
   Genes: MADAR_023

5. succinyl-CoA:malate CoA-transferase, EC 2.8.3.-
   succinyl-CoA(5-) + (S)-malate <-> (S)-malyl-CoA + succinate(2-)  (intracellular)
   Genes: MADAR_045 or MADAR_566

6. 5-methyltetrahydrofolate:NAD+ oxidoreductase, EC 1.5.1.20
   H(+) + NADH(2-) + (6R)-5,10-methylenetetrahydrofolate <-> 5-methyltetrahydrofolate(2-) + NAD(+)  (intracellular)
   Genes: MADAR_169

7. isocitrate hydro-lyase (cis-aconitate-forming), EC 4.2.1.3
   H2O + cis-aconitate(3-) <-> isocitrate(3-)  (intracellular)
   Genes: MADAR_586

8. Isocitrate:NADP+ oxidoreductase (decarboxylating), EC 1.1.1.42
   CO(2) + 2-oxoglutarate + NADPH <-> NADP(+) + isocitrate(3-)  (intracellular)
   Genes: MADAR_343

9. 5,10-methylenetetrahydrofolate:NADP+ oxidoreductase, EC 1.5.1.5
   (6R)-5,10-methylenetetrahydrofolate + NADP(+) <-> (6R)-5,10-methenyltetrahydrofolate + NADPH  (intracellular)
   Genes: MADAR_166

10. 5,10-Methenyltetrahydrofolate 5-hydrolase (decyclizing), EC 3.5.4.9, 6.3.4.3
   H2O + (6R)-5,10-methenyltetrahydrofolate <-> H(+) + 10-formyltetrahydrofolate(2-)  (intracellular)
   Genes: MADAR_166

11. Formate:tetrahydrofolate ligase (ADP-forming), EC 3.5.4.9, 6.3.4.3
   ATP + formate + (6S)-5,6,7,8-tetrahydrofolate <-> 10-formyltetrahydrofolate(2-) + ADP + phosphate  (intracellular)
   Genes: MADAR_204 or MADAR_205

12. citrate hydro-lyase (cis-aconitate-forming), EC 4.2.1.3, 4.2.1.4
   H2O + cis-aconitate(3-) <-> citrate  (intracellular)
   Genes: MADAR_586

13. acetyl-CoA:oxaloacetate C-acetyltransferase [(pro-S)-carboxymethyl-forming, ADP-phosphorylating], EC 2.3.3.8, 4.1.3.6
   CoA + citrate + ATP <-> acetyl-CoA(4-) + oxaloacetate + ADP + phosphate  (intracellular)
   Genes: MADAR_261

14. Acetyl-CoA:carbon-dioxide ligase (ADP-forming), EC 6.4.1.2
   H(+) + malonyl-CoA(5-) + ADP + phosphate <-> acetyl-CoA(4-) + ATP + bicarbonate  (intracellular)
   Genes: MADAR_201 or MADAR_237 or MADAR_238 or MADAR_457

15. pyruvate:ferredoxin 2-oxidoreductase (CoA-acetylating), EC 1.2.7.-, 1.2.7.1
   H(+) + CO(2) + reduced ferredoxin + acetyl-CoA(4-) <-> CoA + oxidized ferredoxin + pyruvate  (intracellular)
   Genes: MADAR_170 or MADAR_399 or MADAR_464 or MADAR_513 or MADAR_514

16. 2-oxoglutarate:ferredoxin oxidoreductase (decarboxylating), EC 1.2.7.3
   2 H(+) + CO(2) + 2 reduced ferredoxin + succinyl-CoA(5-) <-> CoA + 2 oxidized ferredoxin + 2-oxoglutarate  (intracellular)
   Genes: MADAR_005 or MADAR_041 or MADAR_042 or MADAR_399 or MADAR_464

17. phosphate:oxaloacetate carboxy-lyase (adding phosphate;phosphoenolpyruvate-forming), EC 4.1.1.31
   H(+) + oxaloacetate + phosphate <-> CO(2) + H2O + phosphoenolpyruvate  (intracellular)
   Genes: MADAR_535

Subsystem: Carbon fixation pathways in prokaryotes